Vitamin A metabolism in Escherichia coli O104 H4 str 04 8351
Subsystem of AGORA2 Escherichia coli O104 H4 str 04 8351, a genome-scale metabolic model of Escherichia coli O104 H4 str 04 8351, version 2.01. It holds 6 reactions and 17 genes.

1. Retinol Dehydrogenase (All-Trans) (RDH1), EC 1.1.1.1, 1.1.1.105
   NAD+ + All-trans-Retinol <=> H+ + NADH + All-trans-Retinal  (cytosol)
   Genes: WP_000737352.1 or WP_000061766.1 or EUDG_RS29270 or WP_000645195.1 or EUDG_RS22415 or EUDG_RS09180 or WP_001386983.1 or EUDG_RS04860 or EUDG_RS10600 or EUDG_RS07040 or EUDG_RS23745
   Rhea 21287; KEGG R02124; MetaNetX MNXR103439

2. Retinal Dehydrogenase (RADH), EC 1.2.1.36
   H2O + NAD+ + All-trans-Retinal => 2 H+ + NADH + all-trans-retinoate  (cytosol)
   Genes: WP_000138619.1 or EUDG_RS22830
   Rhea 42083; KEGG R02123; MetaNetX MNXR103412

3. Retinol Isomerase (11-Cis) (RETI1), EC 5.2.1.7
   All-trans-Retinol <=> 11-cis-retinol  (cytosol)
   Genes: WP_001216325.1
   MetaNetX MNXR104002

4. Long-Chain-Alcohol O-Fatty-Acyltransferase (HMR_6671), EC 2.3.1.75, 2.3.1.76, 2.3.1.135
   Palmitoyl-CoA (n-C16:0CoA) + 11-cis-retinol <=> 11-Cis-Retinyl-Palmitate + CoA  (cytosol)
   Genes: WP_000582981.1 or WP_000086722.1 or EUDG_RS17805
   KEGG R08381

5. Acyl-CoA:retinol O-acyltransferase (RTNLAT)
   Acyl coenzyme A + All-trans-Retinol <=> Retinyl Ester + CoA + H+  (cytosol)
   Genes: WP_000582981.1 or WP_000086722.1 or EUDG_RS17805

6. retinal:NAD+ oxidoreductase (RTNLOR)
   9-cis-Retinal + H2O + NAD+ <=> 9-cis-retinoate + 2 H+ + NADH  (cytosol)
   Genes: WP_000138619.1 or EUDG_RS22830